1217648.3 (emmamglass/ProbioticsAndWomensHealth): Alanine, aspartate and glutamate metabolism
Organism: Acinetobacter beijerinckii CIP 110307
20 reactions and 32 genes.
The model file names no subsystems; reactions are grouped by the subsystem or pathway that their identifiers have in BiGG, VMH, KEGG or MetaCyc, so a group may be only a fragment of its pathway.
Identifiers like ajn:BVL33_08905 are KEGG genes, often of other species, which seem to stand in for this genome's matching genes.

- 2 H2O + NADP + 1-Pyrroline-5-carboxylate <-> NADPH + L-Glutamate + H+ in the cytosol. (S)-1-Pyrroline-5-Carboxylate:Nadp+ Oxidoreductase (EC 1.5.1.12), encoded by ajn:BVL33_08905.
- H2O + NADP + L-Glutamate <-> NADPH + NH3 + 2-Oxoglutarate + H+ in the cytosol. Glutamate Dehydrogenase 2 (EC 1.4.1.3, 1.4.1.4), encoded by ahl:AHTJS_10875 or ajn:BVL33_02855 or ads:FPL17_02905 or ads:FPL17_15905 or tey:GLW17_11415 or bsed:DN745_13215.
- GABA + 2-Oxoglutarate <-> 4-Oxobutanoate + L-Glutamate in the cytosol. Gaba Transaminase (EC 2.6.1.19), encoded by ajn:BVL33_02410.
- ATP + NH3 + L-Glutamate -> ADP + Phosphate + L-Glutamine + H+ in the cytosol. Glutamate-Ammonia Ligase (EC 6.3.1.2), encoded by ajn:BVL33_12475.
- H2O + L-Glutamine -> NH3 + L-Glutamate in the cytosol. GLUN (EC 3.5.1.2, 3.5.1.38, 6.3.5.4), encoded by aii:E4K63_00950 or ajn:BVL33_13465 or haxi:HAALTHF_04080n or bbe:BBR47_42440 or ajn:BVL33_11525 or vba:IMCC26134_13785 or ads:FPL17_08585 or ajn:BVL33_13470 or hht:F506_08165.
- NADP + 2 L-Glutamate <-> NADPH + 2-Oxoglutarate + L-Glutamine + H+ in the cytosol. GOGAT (EC 1.4.1.13), encoded by ajn:BVL33_02855 or ads:FPL17_15905 or tey:GLW17_11415.
- 2-Oxoglutarate + L-Alanine <-> Pyruvate + L-Glutamate in the cytosol. ALT (EC 2.6.1.2), encoded by ads:FPL17_07145 or lhk:LHK_02491.
- 2 H2O + NAD + 1-Pyrroline-5-carboxylate <-> NADH + L-Glutamate + H+ in the cytosol. 1-Pyrroline-5-Carboxylate Dehydrogenase (EC 1.5.1.12), encoded by ajn:BVL33_08905.
- H2O + NAD + L-Glutamate <-> NADH + NH3 + 2-Oxoglutarate + H+ in the cytosol. L-Glutamate:NAD+ oxidoreductase (deaminating) (EC 1.4.1.2, 1.4.1.3, 1.4.1.4), encoded by ads:FPL17_02905 or bsed:DN745_13215 or com:CMT41_08700.
- 2-Oxoglutarate + L-Aspartate <-> L-Glutamate + Oxaloacetate in the cytosol. 2-oxoglutarate-glutamate aminotransferase (EC 2.6.1.1), encoded by ajn:BVL33_07125.
- L-Glutamine + D-fructose-6-phosphate <-> D-Glucosamine phosphate + L-Glutamate in the cytosol. Glucosamine--Fructose-6-Phosphate Aminotransferase (Isomerizing) (EC 2.6.1.16), encoded by ads:FPL17_14725 or haa:A5892_02090.
- 2-Oxosuccinamate + H2O <-> NH3 + Oxaloacetate in the cytosol. 2-Oxosuccinamate amidohydrolase (EC 3.5.1.-, 3.5.1.3), encoded by ajn:BVL33_00815 or hgn:E6W36_08880.
- 2-Oxoglutaramate + H2O <-> NH3 + 2-Oxoglutarate in the cytosol. 2-Oxoglutaramate amidohydrolase (EC 3.5.1.-, 3.5.1.111, 3.5.1.3), encoded by ajn:BVL33_00815 or hgn:E6W36_08880.
- H2O + NADP + 4-Oxobutanoate <-> NADPH + Succinate + 2 H+ in the cytosol. Succinate-Semialdehyde Dehydrogenase (Nad(P)+) (EC 1.2.1.16, 1.2.1.79), encoded by ajn:BVL33_02415.
- H2O + NAD + 4-Oxobutanoate <-> NADH + Succinate + 2 H+ in the cytosol. Succinate-semialdehyde dehydrogenase (EC 1.2.1.16, 1.2.1.24), encoded by ajn:BVL33_02415.
- L-Asparagine + H2O -> NH3 + L-Aspartate in the cytosol. ASNN (EC 3.5.1.1, 3.5.1.38), encoded by ajn:BVL33_11525 or ads:FPL17_12045 or hht:F506_08165.
- L-Aspartate <-> NH3 + Fumarate in the cytosol. L-Aspartate ammonia-lyase (EC 3.5.1.38, 4.3.1.1), encoded by ajn:BVL33_13325.
- L-Argininosuccinate <-> L-Arginine + Fumarate in the cytosol. 2-(Nomega-L-arginino)succinate arginine-lyase (fumarate-forming) (EC 4.3.2.1), encoded by ahl:AHTJS_15195.
- H2O + O2 + L-Aspartate -> NH3 + H2O2 + Oxaloacetate in the cytosol. L-ASPARTATE-OXIDASE-RXN (EC 1.4.3.16, 1.4.3.2), encoded by ahl:AHTJS_04870.
- ATP + L-Aspartate + Citrulline -> PPi + AMP + 2 H+ + L-Argininosuccinate in the cytosol. ARGSS (EC 6.3.4.5), encoded by ajn:BVL33_08085.

Genes: ahl:AHTJS_10875, ajn:BVL33_02855, ads:FPL17_02905, ads:FPL17_15905, tey:GLW17_11415, bsed:DN745_13215, aii:E4K63_00950, ajn:BVL33_13465, haxi:HAALTHF_04080n, bbe:BBR47_42440, ajn:BVL33_11525, vba:IMCC26134_13785, ads:FPL17_08585, ajn:BVL33_13470, hht:F506_08165, ajn:BVL33_02410, ajn:BVL33_12475, ajn:BVL33_02415, ahl:AHTJS_15195, ads:FPL17_07145, lhk:LHK_02491, ajn:BVL33_08905, com:CMT41_08700, ads:FPL17_12045, ads:FPL17_14725, haa:A5892_02090, ajn:BVL33_07125, ajn:BVL33_13325, ahl:AHTJS_04870, ajn:BVL33_00815, hgn:E6W36_08880, ajn:BVL33_08085